Cornified envelope formation - Salmonella enterica subsp. enterica serovar 4,[5],12:i:- 08-1736
KEGG pathway seen04382
Organism: Salmonella enterica subsp. enterica serovar 4,[5],12:i:- 08-1736 (Prokaryotes > Bacteria > Enterobacteria > Salmonella)
The steps and any description are KEGG's general ones. This genome's genes are matched to them by orthology.
Class: Organismal Systems > Development and regeneration

Genes:
- SE451236_05165: lysosomal glucosyl ceramidase [K01201; EC 3.2.1.45]
- SE451236_09985: histidine ammonia-lyase [K01745; EC 4.3.1.3]
